Other glycan degradation - Bifidobacterium catenulatum subsp. puerorum PV20-2
KEGG pathway bka00511
Organism: Bifidobacterium catenulatum subsp. puerorum PV20-2 (Prokaryotes > Bacteria > Actinomycetota > Bifidobacterium)
Projected from a reference pathway through KEGG orthologs, so not all of it need apply to this organism.
Only part of this genome's gene assignments is listed here.
Class: Metabolism > Glycan biosynthesis and metabolism

Genes:
* AH68_10210: beta-galactosidase [K01190; EC 3.2.1.23]
